A KEGG organism pathway
Organism: Bacillus subtilis QB928 (Prokaryotes > Bacteria > Bacilli > Bacillus)
Genes are placed on KEGG's reference pathway by orthology. The organism may not use every step.

Reaction sequence 1 (genes listed for only part of it):
(1) Triacylglycerol => 1,2-Diacyl-sn-glycerol. Triacylglycerol + H2O <=> 1,2-Diacyl-sn-glycerol + Fatty acid (R02250, EC 3.1.1.3). Catalysed by triacylglycerol lipase: estA (B657_02700), estB (B657_08350).
(2) 1,2-Diacyl-sn-glycerol => 1-Acylglycerol. 1,2-Diacyl-sn-glycerol + H2O <=> 1-Acylglycerol + Fatty acid (R02687, EC 3.1.1.3). Catalysed by triacylglycerol lipase: estA, estB.
(3) 1-Acylglycerol => Glycerol. Reaction R01351. No gene is listed for this step.

Further reactions:
* 1-Acyl-sn-glycerol 3-phosphate => Phosphatidate. Phosphatidate + CoA <=> 1-Acyl-sn-glycerol 3-phosphate + Acyl-CoA (R02241, EC 2.3.1.51). Catalysed by 1-acyl-sn-glycerol-3-phosphate acyltransferase: plsC (B657_09540).
* Glycerol => sn-Glycerol 3-phosphate. ATP + Glycerol <=> ADP + sn-Glycerol 3-phosphate (R00847, EC 2.7.1.30). Catalysed by glycerol kinase: glpK (B657_09290).
* Acyl phosphate + sn-Glycerol 3-phosphate => 1-Acyl-sn-glycerol 3-phosphate. Acyl phosphate + sn-Glycerol 3-phosphate <=> 1-Acyl-sn-glycerol 3-phosphate + Orthophosphate (R12241, EC 2.3.1.275). Catalysed by acyl phosphate:glycerol-3-phosphate acyltransferase: plsY (B657_18070).
* 1,2-Diacyl-sn-glycerol => Phosphatidate. ATP + 1,2-Diacyl-sn-glycerol <=> ADP + Phosphatidate (R02240, EC 2.7.1.107). Catalysed by diacylglycerol kinase (ATP): dagK (B657_06720).
* 1,2-Diacyl-sn-glycerol => 3-D-Glucosyl-1,2-diacylglycerol. UDP-glucose + 1,2-Diacyl-sn-glycerol <=> UDP + 3-D-Glucosyl-1,2-diacylglycerol (R02689, EC 2.4.1.315). Catalysed by processive 1,2-diacylglycerol beta-glucosyltransferase: ugtP (B657_21920).
* 3-D-Glucosyl-1,2-diacylglycerol => Diglucosyldiacylglycerol. 3-D-Glucosyl-1,2-diacylglycerol + UDP-glucose <=> Diglucosyldiacylglycerol + UDP (R04377, EC 2.4.1.315). Catalysed by processive 1,2-diacylglycerol beta-glucosyltransferase: ugtP.
* Diglucosyldiacylglycerol => Glycerophosphoglycoglycerolipid. Phosphatidylglycerol + Diglucosyldiacylglycerol <=> 1,2-Diacyl-sn-glycerol + Glycerophosphoglycoglycerolipid (R05081, EC 2.7.8.20). Catalysed by lipoteichoic acid synthase: ltaSA (B657_07260), ltaSB (B657_07710), ltaSC (B657_24840), ltaSP (B657_33360).
* Digalactosyl-diacylglycerol => 1,2-Diacyl-3-beta-D-galactosyl-sn-glycerol. Digalactosyl-diacylglycerol + H2O <=> 1,2-Diacyl-3-beta-D-galactosyl-sn-glycerol + D-Galactose (R04470, EC 3.2.1.22). Catalysed by alpha-galactosidase: melA (B657_30300).
* alpha-Kojibiosyldiacylglycerol => Glycerophosphoglycoglycerolipid. Phosphatidylglycerol + alpha-Kojibiosyldiacylglycerol <=> 1,2-Diacyl-sn-glycerol + Glycerophosphoglycoglycerolipid (R10849, EC 2.7.8.20). Catalysed by lipoteichoic acid synthase: ltaSA, ltaSB, ltaSC, ltaSP.
* D-Glyceraldehyde <=> D-Glycerate. D-Glyceraldehyde + NAD+ + H2O <=> D-Glycerate + NADH + H+ (R01752, EC 1.2.1.3). Catalysed by aldehyde dehydrogenase (NAD+): dhaS (B657_19310), ywdH (B657_37960), aldY (B657_38830), aldX (B657_39860).
* D-Glycerate => 2-Phospho-D-glycerate. D-Glycerate + ATP <=> 2-Phospho-D-glycerate + ADP (R08572, EC 2.7.1.165). Catalysed by glycerate 2-kinase: glxK (B657_40040).
* Glycerol <=> D-Glyceraldehyde. Glycerol + NADP+ <=> D-Glyceraldehyde + NADPH + H+ (R01041, EC 1.1.1.2). Catalysed by alcohol dehydrogenase (NADP+): adhA (B657_27010).
* Acyl-[acyl-carrier protein] => Acyl phosphate. Acyl-[acyl-carrier protein] + Orthophosphate <=> Acyl phosphate + Acyl-carrier protein (R12240, EC 2.3.1.274). Catalysed by phosphate acyltransferase: plsX (B657_15890).

The pathway described above: Glycerolipid metabolism - Bacillus subtilis QB928
KEGG pathway bsq00561
Class: Metabolism > Lipid metabolism
